1114 (emmaatlls/git_repository_emma): Transport, solvent extrusion
Organism: an organism or community that the file does not name
4 reactions and 3 genes.
The model file names no subsystems; reactions are grouped by the subsystem or pathway that their identifiers have in BiGG, VMH, KEGG or MetaCyc, so a group may be only a fragment of its pathway.

- Formaldehyde [cytosol] + H+ [periplasm] → Formaldehyde [periplasm] + H+ [cytosol]. Formaldehyde extrusion  pp, encoded by OCMEHE_02068.
- H+ [periplasm] + Indole 3 acetate [cytosol] → H+ [cytosol] + Indole 3 acetate [periplasm]. Indole 3 acetic acid export  periplasm, no gene assigned.
- H+ [periplasm] + Indole [cytosol] → H+ [cytosol] + Indole [extracellular space]. Indole transport out via proton antiport  cytosolexternal, encoded by OCMEHE_02733.
- ATP [cytosol] + H2O [cytosol] + Phenylethyl alcohol [cytosol] → ADP [cytosol] + H+ [cytosol] + Phenylethyl alcohol [extracellular space] + Phosphate [cytosol]. Phenylethanol extrusiont via ABC system, encoded by OCMEHE_01663.